Cardiolipin Biosynthesis CL(i-14:0/19:0/20:0/i-22:0) (PW247427)

Organism: Homo sapiens
Category: Metabolic

Reactions among these elements
1. Dihydroxyacetone phosphate + NADH => Glycerol 3-phosphate + NAD; catalyst: Glycerol-3-phosphate dehydrogenase [NAD(+)], cytoplasmic (GPD1)
2. Isotetradecanoyl-CoA + Glycerol 3-phosphate => Coenzyme A + LysoPA(i-14:0/0:0); catalyst: Glycerol-3-phosphate acyltransferase (GPAM)

Proteins
Glycerol-3-phosphate dehydrogenase [NAD(+)], cytoplasmic (GPD1, P21695); 1-Acyl-sn-glycerol-3-phosphate acyltransferase epsilon (AGPAT5, Q9NUQ2); Phosphatidate cytidylyltransferase 2 (CDS2, O95674); CDP-diacylglycerol--glycerol-3-phosphate 3-phosphatidyltransferase, mitochondrial (PGS1, Q32NB8); Phosphatidylglycerophosphatase and protein-tyrosine phosphatase 1 (PTPMT1, Q8WUK0); Cardiolipin synthase (CRLS1, Q9UJA2); Glycerol-3-phosphate acyltransferase

Genes in the diagram
GPAM

Metabolites
Coenzyme A; Cytidine monophosphate; Cytidine triphosphate; Dihydroxyacetone phosphate; Glycerol 3-phosphate; Hydrogen Ion; Isotetradecanoyl-CoA; LysoPA(i-14:0/0:0); NAD; NADH; Nonadecanoyl-CoA; PG(16:0/16:0); Phosphate; Pyrophosphate; Water

Description
Cardiolipin (CL) is an important component of the inner mitochondrial membrane where it constitutes about 20% of the total lipid composition. It is essential for the optimal function of numerous enzymes that are involved in mitochondrial energy metabolism (Wikipedia). Cardiolipin biosynthesis occurs mainly in the mitochondria, but there also exists an alternative synthesis route for CDP-diacylglycerol that takes place in the endoplasmic reticulum. This second route may supplement this pathway. All membrane-localized enzymes are coloured dark green in the image. First, dihydroxyacetone phosphate (or glycerone phosphate) from glycolysis is used by the cytosolic enzyme glycerol-3-phosphate dehydrogenase [NAD(+)] to synthesize sn-glycerol 3-phosphate. Second, the mitochondrial outer membrane enzyme glycerol-3-phosphate acyltransferase esterifies an acyl-group to the sn-1 position of sn-glycerol 3-phosphate to form 1-acyl-sn-glycerol 3-phosphate (lysophosphatidic acid or LPA). Third, the enzyme 1-acyl-sn-glycerol-3-phosphate acyltransferase converts LPA into phosphatidic acid (PA or 1,2-diacyl-sn-glycerol 3-phosphate) by esterifying an acyl-group to the sn-2 position of the glycerol backbone. PA is then transferred to the inner mitochondrial membrane to continue cardiolipin synthesis. Fourth, magnesium-dependent phosphatidate cytidylyltransferase catalyzes the conversion of PA into CDP-diacylglycerol. Fifth, CDP-diacylglycerol--glycerol-3-phosphate 3-phosphatidyltransferase synthesizes phosphatidylglycerophosphate (PGP). Sixth, phosphatidylglycerophosphatase and protein-tyrosine phosphatase dephosphorylates PGP to form phosphatidylglycerol (PG). Last, cardiolipin synthase catalyzes the synthesis of cardiolipin by transferring a phosphatidyl group from a second CDP-diacylglycerol to PG. It requires a divalent metal cation cofactor.

References
PMID 16678169, PMID 21173190, PMID 22409430, PMID 16460752